Pathway: Novobiocin biosynthesis - Bdellovibrio bacteriovorus 109J
KEGG pathway bbac00401
Organism: Bdellovibrio bacteriovorus 109J (Prokaryotes > Bacteria > Bdellovibrionota > Bdellovibrio)
Genes are placed on KEGG's reference pathway by orthology. The organism may not use every step.
Class: Metabolism > Biosynthesis of other secondary metabolites

Reactions:
* L-Tyrosine <=> 3-(4-Hydroxyphenyl)pyruvate. L-Tyrosine + 2-Oxoglutarate <=> 3-(4-Hydroxyphenyl)pyruvate + L-Glutamate (R00734, EC 2.6.1.1, 2.6.1.9). Catalysed by aspartate aminotransferase: EP01_17420; histidinol-phosphate aminotransferase: EP01_15375.
